P_copri_DSM18205 (cumbof/muODE): reductive acetyl coenzyme A pathway I (homoacetogenic bacteria)
Organism: an organism or community that the file does not name
3 reactions and 1 gene.

1. Formate:tetrahydrofolate ligase (ADP-forming), EC 6.3.4.3
   ATP + Formate + Tetrahydrofolate → Phosphate + ADP + 10-Formyltetrahydrofolate  (cytosol)
   KEGG R00943; MetaNetX MNXR99672

2. 5,10-Methenyltetrahydrofolate 5-hydrolase(decyclizing), EC 3.5.4.9
   H2O + 5-10-Methenyltetrahydrofolate ⇌ H+ + 10-Formyltetrahydrofolate  (cytosol)
   Genes: NZ_GG662014_1_569
   KEGG R01655; MetaNetX MNXR101748

3. 5,10-methylenetetrahydrofolate:NADP+ oxidoreductase, EC 1.5.1.5
   NADP + 5-10-Methylenetetrahydrofolate ⇌ NADPH + 5-10-Methenyltetrahydrofolate  (cytosol)
   Genes: NZ_GG662014_1_569
   KEGG R01220; MetaNetX MNXR101749